Lachnobacterium_bovis_C6A12_[LacbovC6A12_FD]-draft (thh32/MiMiC2): oleate biosynthesis I (plants)
Organism: Lachnobacterium bovis C6A12
33 reactions.

1. Butanoate:CoA ligase (AMP-forming), EC 6.2.1.3
   ATP + CoA + Butyrate => PPi + H+ + AMP + Butyryl-CoA  (cytosol)
   KEGG R01176; MetaNetX MNXR106852

2. Palmitate:CoA ligase (AMP-forming), EC 6.2.1.3
   ATP + CoA + Palmitate => PPi + H+ + AMP + Palmitoyl-CoA  (cytosol)
   KEGG R01280; MetaNetX MNXR99153

3. FACOAL140(ISO), EC 6.2.1.3
   ATP + CoA + fa1 => PPi + AMP + fa1coa  (cytosol)

4. FACOAL150(anteiso), EC 6.2.1.3
   ATP + CoA + fa4 => PPi + AMP + fa4coa  (cytosol)

5. FACOAL150(ISO), EC 6.2.1.3
   ATP + CoA + fa3 => PPi + AMP + fa3coa  (cytosol)

6. FACOAL160(ISO), EC 6.2.1.3
   ATP + CoA + fa6 => PPi + AMP + fa6coa  (cytosol)

7. FACOAL170(anteiso), EC 6.2.1.3
   ATP + CoA + fa12 => PPi + AMP + fa12coa  (cytosol)

8. FACOAL170(ISO), EC 6.2.1.3
   ATP + CoA + fa11 => PPi + AMP + fa11coa  (cytosol)

9. acyl-coenzyme A ligase, EC 6.2.1.3
   ATP + CoA + Myristic acid => PPi + H+ + AMP + Myristoyl-CoA  (cytosol)

10. fatty-acid-CoA ligase (decanoate transport via vectoral Co-A coupling), EC 6.2.1.3
   ATP [cytosol] + CoA [cytosol] + H+ [extracellular space] + Decanoate [extracellular space] => PPi [cytosol] + 2 H+ [cytosol] + AMP [cytosol] + Decanoyl-CoA [cytosol]

11. fatty-acid-CoA ligase (dodecanoate transport via vectoral Co-A coupling), EC 6.2.1.3
   ATP [cytosol] + CoA [cytosol] + H+ [extracellular space] + ddca [extracellular space] => PPi [cytosol] + 2 H+ [cytosol] + AMP [cytosol] + Lauroyl-CoA [cytosol]

12. fatty-acid-CoA ligase (tetradecanoate transport via vectoral Co-A coupling), EC 6.2.1.3
   ATP [cytosol] + CoA [cytosol] + H+ [extracellular space] + Myristic acid [extracellular space] => PPi [cytosol] + 2 H+ [cytosol] + AMP [cytosol] + Myristoyl-CoA [cytosol]

13. fatty-acid-CoA ligase (tetradecenoate transport via vectoral Co-A coupling), EC 6.2.1.3
   ATP [cytosol] + CoA [cytosol] + H+ [extracellular space] + tetradecenoate [extracellular space] => PPi [cytosol] + H+ [cytosol] + AMP [cytosol] + Tetradecenoyl-CoA [cytosol]

14. fatty-acid-CoA ligase (hexadecanoate transport via vectoral Co-A coupling), EC 6.2.1.3
   ATP [cytosol] + CoA [cytosol] + H+ [extracellular space] + Palmitate [extracellular space] => PPi [cytosol] + 2 H+ [cytosol] + AMP [cytosol] + Palmitoyl-CoA [cytosol]

15. fatty-acid-CoA ligase (hexadecenoate transport via vectoral Co-A coupling), EC 6.2.1.3
   ATP [cytosol] + CoA [cytosol] + H+ [extracellular space] + hexadecenoate [extracellular space] => PPi [cytosol] + H+ [cytosol] + AMP [cytosol] + Hexadecenoyl-CoA [cytosol]

16. fatty-acid-CoA ligase (octadecanoate transport via vectoral Co-A coupling), EC 6.2.1.3
   ATP [cytosol] + CoA [cytosol] + H+ [extracellular space] + ocdca [extracellular space] => PPi [cytosol] + 2 H+ [cytosol] + AMP [cytosol] + strcoa [cytosol]

17. fatty-acid-CoA ligase (octadecenoate transport via vectoral Co-A coupling), EC 6.2.1.3
   ATP [cytosol] + CoA [cytosol] + H+ [extracellular space] + octadecenoate [extracellular space] => PPi [cytosol] + H+ [cytosol] + AMP [cytosol] + Octadecenoyl-CoA [cytosol]

18. fatty-acid-CoA ligase (hexanoate transport via vectoral Co-A coupling), EC 6.2.1.3
   ATP [cytosol] + CoA [cytosol] + H+ [extracellular space] + Hexanoate [extracellular space] => PPi [cytosol] + 2 H+ [cytosol] + AMP [cytosol] + Hexanoyl-CoA [cytosol]

19. fatty-acid-CoA ligase (octanoate transport via vectoral Co-A coupling), EC 6.2.1.3
   ATP [cytosol] + CoA [cytosol] + H+ [extracellular space] + octanoate [extracellular space] => PPi [cytosol] + 2 H+ [cytosol] + AMP [cytosol] + Octanoyl-CoA [cytosol]

20. octanoyl-CoA ligase, EC 6.2.1.3
   ATP + CoA + octanoate => PPi + H+ + AMP + Octanoyl-CoA  (cytosol)
   MetaNetX MNXR99205

21. fatty-acid--CoA ligase (octadecynoate), EC 6.2.1.3
   ATP + CoA + octadecynoate => PPi + AMP + Octadecynoyl-CoA  (cytosol)

22. acyl-coenzyme A ligase, EC 6.2.1.3
   ATP + CoA + ocdca => PPi + H+ + AMP + strcoa  (cytosol)
   MetaNetX MNXR99164

23. acyl-coenzyme A ligase, EC 6.2.1.3
   ATP + CoA + ddca => PPi + H+ + AMP + Lauroyl-CoA  (cytosol)
   MetaNetX MNXR120051

24. fatty-acid--CoA ligase (decanoate), peroxisomal, EC 6.2.1.3
   ATP + CoA + Decanoate => PPi + H+ + AMP + Decanoyl-CoA  (cytosol)
   MetaNetX MNXR118203

25. fatty-acid--CoA ligase (Iso-C16:1), EC 6.2.1.3
   ATP + CoA + Fatty acid (Iso-C16:1) <=> PPi + H+ + AMP + Iso-C16:1 CoA  (cytosol)

26. fatty-acid--CoA ligase (anteiso-C17:1), EC 6.2.1.3
   ATP + CoA + Fatty acid (Anteiso-C17:1) <=> PPi + H+ + AMP + Anteiso-C17:1 CoA  (cytosol)

27. fatty-acid--CoA ligase (Iso-C17:1), EC 6.2.1.3
   ATP + CoA + Fatty acid (Iso-C17:1) <=> PPi + H+ + AMP + Iso-C17:1 CoA  (cytosol)

28. fatty-acid--CoA ligase (Iso-C14:0), EC 6.2.1.3
   ATP + CoA + fa1 => PPi + AMP + Iso-C14:0 CoA  (cytosol)

29. fatty-acid--CoA ligase (anteiso-C15:0), EC 6.2.1.3
   ATP + CoA + fa4 => PPi + AMP + Anteiso-C15:0 CoA  (cytosol)

30. fatty-acid--CoA ligase (Iso-C15:0), EC 6.2.1.3
   ATP + CoA + fa3 => PPi + AMP + Iso-C15:0 CoA  (cytosol)

31. fatty-acid--CoA ligase (Iso-C16:0), EC 6.2.1.3
   ATP + CoA + fa6 => PPi + AMP + Iso-C16:0 CoA  (cytosol)

32. fatty-acid--CoA ligase (Iso-C17:0), EC 6.2.1.3
   ATP + CoA + fa11 => PPi + AMP + Iso-C17:0 CoA  (cytosol)

33. acyl coa transferase (c18:1(c9)), EC 6.2.1.3
   ATP + CoA + Oleate => PPi + H+ + AMP + cis-octadec-9-enoyl-coa  (cytosol)
   MetaNetX MNXR122919